Primary bile acid biosynthesis in Clostridium butyricum
Subsystem of Clostridium_butyricum_E4_str__BoNT_E_BL5262_SEED_model (marcelo-nd/bacarena_DF), a genome-scale metabolic model of Clostridium butyricum. It holds 6 reactions and 5 genes.
The model file names no subsystems; reactions are grouped by the subsystem or pathway that their identifiers have in BiGG, VMH, KEGG or MetaCyc, so a group may be only a fragment of its pathway.

1. chenodeoxycholoyltaurine amidohydrolase, EC 3.5.1.24, 3.5.1.74
   H2O + Taurochenodeoxycholate <-> Taurine + Chenodiol  (cytosol_0)
   Genes: fig|632245.3.peg.3230 or fig|632245.3.peg.1442 or fig|632245.3.peg.2236

2. Taurocholate amidohydrolase, EC 3.5.1.24
   H2O + Taurocholate <-> Taurine + Cholate  (cytosol_0)
   Genes: fig|632245.3.peg.1442 or fig|632245.3.peg.2236 or fig|632245.3.peg.3230

3. Glycocholate amidohydrolase, EC 3.5.1.24
   H2O + Glycocholate <-> Glycine + Cholate  (cytosol_0)
   Genes: fig|632245.3.peg.2236 or fig|632245.3.peg.1442 or fig|632245.3.peg.3230

4. Glycochenodeoxycholate amidohydrolase, EC 3.5.1.24
   H2O + Glycochenodeoxycholate <-> Glycine + Chenodiol  (cytosol_0)
   Genes: fig|632245.3.peg.3230 or fig|632245.3.peg.2236 or fig|632245.3.peg.1442

5. 3alpha 7alpha 12alpha trihydroxy 5beta cholanoyl CoA propanoyl CoA C acyltransferase, EC 2.3.1.176
   Propionyl-CoA + Choloyl-CoA <-> CoA + 3alpha,7alpha,12alpha-Trihydroxy-5beta-24-oxocholestanoyl-CoA  (cytosol_0)
   Genes: fig|632245.3.peg.3050 or fig|632245.3.peg.1631

6. Propanoyl-CoA:acetyl-CoA C-acyltransferase, EC 2.3.1.176
   Propionyl-CoA + Chenodeoxycholoyl-CoA <-> CoA + 3alpha,7alpha-Dihydroxy-5beta-24-oxocholestanoyl-CoA  (cytosol_0)
   Genes: fig|632245.3.peg.1631 or fig|632245.3.peg.3050

Genes: fig|632245.3.peg.3230, fig|632245.3.peg.1442, fig|632245.3.peg.2236, fig|632245.3.peg.3050, fig|632245.3.peg.1631